MAPK signaling pathway - yeast - Trichoderma reesei QM6a
KEGG pathway tre04011
Organism: Trichoderma reesei QM6a (Eukaryotes > Fungi > Ascomycetes > Sordariomycetes)
The steps and any description are KEGG's general ones. This genome's genes are matched to them by orthology.
Class: Environmental Information Processing > Signal transduction

The S. cerevisiae genome encodes multiple MAP kinase orthologs. One (Fus3) mediates cellular response to peptide pheromones. Another (Kss1) permits adjustment to nutrient limiting conditions. A third (Hog1) is necessary for survival under hyperosmotic conditions. A fourth (Slt2/Mpk1) is required for repair of injuries to the cell wall. As in mammalian cells, these pathways consist of a conserved module in which three kinases phosphorylate each other in sequence. The MAPK is phosphorylated by the MAPK/ERK kinase (MAPKK/MEK), which is itself phosphorylated by a MEK kinase (MAPKKK/MEKK).

## Interactions and regulation (reference wiring, genes placed by orthology)
TRIREDRAFT_79171 [CSNK1] inhibits TRIREDRAFT_64018 [STE2] and TRIREDRAFT_57526 [STE3] by phosphorylation.
TRIREDRAFT_57334 [NEDD4] inhibits TRIREDRAFT_64018 [STE2] and TRIREDRAFT_57526 [STE3] by ubiquitination.
TRIREDRAFT_74848 [RGA1_2] inhibits cdc42.
cdc42 activates the complex of TRIREDRAFT_104364 [PAK1] + TRIREDRAFT_71315 [CLA4] and TRIREDRAFT_77031 [BNI1].
TRIREDRAFT_75195 [BEM1] binds cdc42, the complex of TRIREDRAFT_104364 [PAK1] + TRIREDRAFT_71315 [CLA4] and TRIREDRAFT_4751 [CDC24].
TRIREDRAFT_4751 [CDC24] activates cdc42.
TRIREDRAFT_104364 [PAK1] activates TRIREDRAFT_4945 [STE11] by phosphorylation.
TRIREDRAFT_4945 [STE11] activates TRIREDRAFT_75872 [STE7] by phosphorylation.
TRIREDRAFT_75872 [STE7] activates tmk1 by phosphorylation.
tmk1 activates TRIREDRAFT_77031 [BNI1] and ste12 by phosphorylation.
ste12 binds TRIREDRAFT_42249 [MCM1].
TRIREDRAFT_105409 [STE50] binds TRIREDRAFT_4945 [STE11].
TRIREDRAFT_25159 [PTP2_3] inhibits tmk1 by dephosphorylation.
TRIREDRAFT_119697 [MSG5] inhibits tmk1 by dephosphorylation.
The complex of gbg1 + tgb1 activates the complex of TRIREDRAFT_104364 [PAK1] + TRIREDRAFT_71315 [CLA4].
TRIREDRAFT_67534 [PDPK1] activates pkc1 by phosphorylation.
pkc1 activates TRIREDRAFT_3830 [BCK1] by phosphorylation.
TRIREDRAFT_3830 [BCK1] activates mkk1 by phosphorylation.
mkk1 activates tmk2 by phosphorylation.
tmk2 activates TRIREDRAFT_68097 [RLM1] by phosphorylation.
tmk2 activates TRIREDRAFT_53437 [PAF1] and TRIREDRAFT_53484 [SWI6].
tmk2 indirectly inhibits TRIREDRAFT_53004 [MIH1].
TRIREDRAFT_53004 [MIH1] activates the complex of TRIREDRAFT_70266 [CDC28] + TRIREDRAFT_57421 [CLB2] by dephosphorylation.
TRIREDRAFT_53437 [PAF1] induces expression of TRIREDRAFT_78176 [1,3-beta-glucan synthase].
TRIREDRAFT_68097 [RLM1] induces expression of TRIREDRAFT_78176 [1,3-beta-glucan synthase].
TRIREDRAFT_25159 [PTP2_3] inhibits tmk2 by dephosphorylation.
TRIREDRAFT_119697 [MSG5] inhibits tmk2 by dephosphorylation.
TRIREDRAFT_123636 [WSC]/TRIREDRAFT_77577 [WSC] activates TRIREDRAFT_80277 [ROM1_2].
TRIREDRAFT_80277 [ROM1_2] activates rho1.
rho1 activates pkc1 and TRIREDRAFT_77031 [BNI1].
TRIREDRAFT_80713 [SAC7] inhibits rho1.
TRIREDRAFT_53484 [SWI6] induces expression of TRIREDRAFT_78176 [1,3-beta-glucan synthase].
TRIREDRAFT_5466 [SHO1] activates cdc42.
TRIREDRAFT_5466 [SHO1] binds TRIREDRAFT_4945 [STE11], TRIREDRAFT_105409 [STE50] and TRIREDRAFT_80186 [PBS2].
cdc42 activates the complex of TRIREDRAFT_71315 [CLA4] + TRIREDRAFT_104364 [PAK1].
cdc42 binds TRIREDRAFT_105409 [STE50].
The complex of TRIREDRAFT_71315 [CLA4] + TRIREDRAFT_104364 [PAK1] activates TRIREDRAFT_4945 [STE11] by phosphorylation.
TRIREDRAFT_4945 [STE11] activates TRIREDRAFT_80186 [PBS2] by phosphorylation.
TRIREDRAFT_80186 [PBS2] activates tmk3 by phosphorylation.
tmk3 inhibits TRIREDRAFT_103372 [SKO1] and the complex of TRIREDRAFT_64125 [HSL1] + TRIREDRAFT_107383 [PRMT5] by phosphorylation.
TRIREDRAFT_103372 [SKO1] activates the complex of TRIREDRAFT_102616 [SSN6] + TRIREDRAFT_121940 [TUP1].
TRIREDRAFT_103372 [SKO1] inhibits and induces expression of TRIREDRAFT_80335 [GRE2].
The complex of TRIREDRAFT_102616 [SSN6] + TRIREDRAFT_121940 [TUP1] inhibits and induces expression of TRIREDRAFT_80335 [GRE2].
The complex of TRIREDRAFT_64125 [HSL1] + TRIREDRAFT_107383 [PRMT5] inhibits TRIREDRAFT_67982 [SWE1].
TRIREDRAFT_67982 [SWE1] inhibits the complex of TRIREDRAFT_70266 [CDC28] + TRIREDRAFT_57421 [CLB2] by phosphorylation.
TRIREDRAFT_123556 [OPY2] binds TRIREDRAFT_105409 [STE50].
TRIREDRAFT_70943 [SLN1] activates TRIREDRAFT_123344 [YPD1] by phosphorylation.
TRIREDRAFT_123344 [YPD1] inhibits TRIREDRAFT_124302 [SSK1] by phosphorylation.
TRIREDRAFT_124302 [SSK1] activates TRIREDRAFT_57513 [SSK2] by phosphorylation.
TRIREDRAFT_57513 [SSK2] activates TRIREDRAFT_80186 [PBS2] by phosphorylation.
TRIREDRAFT_58587 [PTC1] inhibits tmk3 by dephosphorylation.
TRIREDRAFT_25159 [PTP2_3] inhibits tmk3 by dephosphorylation.
TRIREDRAFT_5466 [SHO1] activates TRIREDRAFT_4751 [CDC24].
cdc42 activates TRIREDRAFT_104364 [PAK1] and ftt1/ftt2.
ftt1/ftt2 activates TRIREDRAFT_104364 [PAK1].
TRIREDRAFT_105409 [STE50] activates TRIREDRAFT_4945 [STE11].
TRIREDRAFT_123556 [OPY2] activates TRIREDRAFT_105409 [STE50].
ste12 binds TRIREDRAFT_108775 [TEAD].

## Genes
TRIREDRAFT_64018: mating type pheromone G-protein coupled receptor [K11213]
TRIREDRAFT_57526: mating type pheromone G-protein coupled receptor [K04627]
TRIREDRAFT_79171: hypothetical protein [K02218; EC 2.7.11.1]
TRIREDRAFT_57334: hypothetical protein [K10591; EC 2.3.2.26]
tgb1 (TRIREDRAFT_46469): heterotrimeric G protein, beta subunit [K04536]
gbg1 (TRIREDRAFT_75949): guanine nucleotide-binding protein gamma subunit 1 [K07973]
rgs1 (TRIREDRAFT_54395): G-protein signaling regulator protein [K19838]
TRIREDRAFT_4751: guanine-nucleotide dissociation stimulator [K11236]
cdc42 (TRIREDRAFT_50335): cell division control protein [K04393]
TRIREDRAFT_74848: GTPase-activator protein for Rho-like GTPase [K19839]
TRIREDRAFT_75195: hypothetical protein [K11237]
TRIREDRAFT_104364: mitogen-activated protein kinase [K04409; EC 2.7.11.1]
TRIREDRAFT_71315: protein kinase [K19833; EC 2.7.11.1]
TRIREDRAFT_77031: hypothetical protein [K11238]
TRIREDRAFT_4945: hypothetical protein [K11228; EC 2.7.11.25]
TRIREDRAFT_105409: MAPKKK cascade protein kinase regulator STE50 [K19841]
TRIREDRAFT_75872: map kinase [K11226; EC 2.7.12.2]
tmk1 (TRIREDRAFT_121539): mitogen activated protein kinase [K04371; EC 2.7.11.24]
TRIREDRAFT_25159: tyrosine phosphatase [K19806; EC 3.1.3.48]
TRIREDRAFT_119697: dual specificity protein phosphatase [K11240; EC 3.1.3.48]
ste12 (TRIREDRAFT_36543): STE-like domain-containing/C2H2 zinc finger domain-containing protein [K11215]
TRIREDRAFT_42249: hypothetical protein [K12412]
TRIREDRAFT_70266: hypothetical protein [K04563; EC 2.7.11.22]
TRIREDRAFT_123636: hypothetical protein [K11244]
TRIREDRAFT_77577: hypothetical protein [K11244]
TRIREDRAFT_80277: Rho-guanyl nucleotide exchange factor [K19842]
TRIREDRAFT_63347: phosphatidylinositol-4-kinase [K00888; EC 2.7.1.67]
TRIREDRAFT_72459: phosphatidylinositol-4-phosphate 5-kinase [K00889; EC 2.7.1.68]
rho1 (TRIREDRAFT_119871): hypothetical protein [K04513]
TRIREDRAFT_80713: RhoGAP protein [K19845]
pkc1 (TRIREDRAFT_2526): protein kinase [K02677; EC 2.7.11.13]
TRIREDRAFT_67534: hypothetical protein [K06276; EC 2.7.11.1]
TRIREDRAFT_3830: protein kinase [K11229; EC 2.7.11.25]
mkk1 (TRIREDRAFT_21168): map kinase [K08294; EC 2.7.12.2]
tmk2 (TRIREDRAFT_82351): mitogen activated protein kinase 2 [K04464; EC 2.7.11.24]
TRIREDRAFT_68097: hypothetical protein [K09265]
TRIREDRAFT_78176: glycosyltransferase family 48 [K00706; EC 2.4.1.34]
TRIREDRAFT_53437: RNA polymerase II-associated protein [K15174]
TRIREDRAFT_53484: Hypothetical protein [K06648]
TRIREDRAFT_53004: hypothetical protein [K02555; EC 3.1.3.48]
TRIREDRAFT_57421: hypothetical protein [K23469]
TRIREDRAFT_5466: hypothetical protein [K11246]
TRIREDRAFT_123556: hypothetical protein [K19850]
TRIREDRAFT_70943: histidine kinase [K11231; EC 2.7.13.3]
TRIREDRAFT_123344: histidine phosphotransferase [K11232]
TRIREDRAFT_124302: response regulator receiver [K11233]
TRIREDRAFT_57513: map kinase [K11230; EC 2.7.11.25]
TRIREDRAFT_80186: map kinase [K11227; EC 2.7.12.2]
tmk3 (TRIREDRAFT_45018): mitogen activated protein kinase [K04441; EC 2.7.11.24]
TRIREDRAFT_58587: hypothetical protein [K19704; EC 3.1.3.16]
gfd1 (TRIREDRAFT_2574): glycerol-3-phosphate dehydrogenase, NAD-dependent [K00006; EC 1.1.1.8]
TRIREDRAFT_106245: catalase [K03781; EC 1.11.1.6]
TRIREDRAFT_120371: catalase [K03781; EC 1.11.1.6]
TRIREDRAFT_58472: catalase [K03781; EC 1.11.1.6]
TRIREDRAFT_67013: hypothetical protein [K03781; EC 1.11.1.6]
TRIREDRAFT_67538: catalase [K03781; EC 1.11.1.6]
cat1 (TRIREDRAFT_70600): catalase [K03781; EC 1.11.1.6]
TRIREDRAFT_73818: catalase [K03781; EC 1.11.1.6]
TRIREDRAFT_103372: basic-leucine zipper transcription factor-like protein [K09051]
TRIREDRAFT_102616: hypothetical protein [K06665]
TRIREDRAFT_121940: hypothetical protein [K06666]
TRIREDRAFT_80335: hypothetical protein [K17741; EC 1.1.1.283]
TRIREDRAFT_64125: hypothetical protein [K02515; EC 2.7.11.-]
TRIREDRAFT_107383: hypothetical protein [K02516; EC 2.1.1.320]
TRIREDRAFT_67982: protein kinase [K03114; EC 2.7.11.1]
ftt1 (TRIREDRAFT_121028): hypothetical protein [K06630]
ftt2 (TRIREDRAFT_49213): 14-3-3 class protein [K06630]
TRIREDRAFT_108775: Hypothetical protein [K09448]
